One subsystem of RXN0569 (YiannisVasilas/Project), a genome-scale metabolic model of an organism or community that the file does not name: 13 reactions and 43 genes.
The model file names no subsystems; reactions are grouped by the subsystem or pathway that their identifiers have in BiGG, VMH, KEGG or MetaCyc, so a group may be only a fragment of its pathway.

1. glucokinase, EC 2.7.1.1, 2.7.1.2
   ATP + D-Glucose <-> ADP + D-Glucose6-phosphate + H  (cytosol)
   Genes: 133_26

2. phosphoglucomutase, EC 5.4.2.2, 5.4.2.5
   D-Glucose1-phosphate <-> D-Glucose6-phosphate  (cytosol)
   Genes: 137_4 or 127_33

3. glucose-6-phosphate isomerase, EC 5.3.1.9
   D-Glucose6-phosphate <-> D-Fructose6-phosphate  (cytosol)
   Genes: 128_13

4. 6-phosphofructokinase, EC 2.7.1.11
   ATP + D-Fructose6-phosphate -> ADP + D-Fructose1,6-bisphosphate + H  (cytosol)
   Genes: 133_59

5. fructose-bisphosphate aldolase, EC 4.1.2.13
   D-Fructose1,6-bisphosphate <-> Glyceronephosphate + D-Glyceraldehyde3-phosphate  (cytosol)
   Genes: 112_126 or 107_30 or 111_235

6. D-fructose 1,6-bisphosphatase, EC 3.1.3.11
   D-Fructose1,6-bisphosphate + H2O -> D-Fructose6-phosphate + Orthophosphate  (cytosol)
   Genes: 118_26 or 132_24 or 114_56 or 136_7 or 127_117 or 107_32 or 132_22 or 73_43 or 112_122

7. phosphoglyceromutase, EC 5.4.2.1, 5.4.2.11, 5.4.2.12
   2-Phospho-D-glycerate <-> 3-Phospho-D-glycerate  (cytosol)
   Genes: 127_33 or 9_39 or 110_21

8. phosphoglycerate kinase, EC 2.7.2.3
   3-Phospho-D-glycerate + ATP <-> 3-Phospho-D-glyceroylphosphate + ADP  (cytosol)
   Genes: 110_107 or 111_234

9. phosphopyruvate hydratase, EC 4.2.1.11
   2-Phospho-D-glycerate <-> H2O + Phosphoenolpyruvate  (cytosol)
   Genes: 111_227

10. pyruvate kinase, EC 2.7.1.40
   ADP + H + Phosphoenolpyruvate -> ATP + Pyruvate  (cytosol)
   Genes: 129_35 or 103_5 or 110_6

11. dihydrolipoamide dehydrogenase, EC 1.8.1.4
   Dihydrolipoylprotein + NAD <-> H + Lipoylprotein + NADH  (cytosol)
   Genes: 115_2 or 114_44 or 115_89 or 73_119 or 68_35 or 130_63 or 68_21 or 66_45 or 127_35 or 111_35 or 70_14 or 42_18 or 127_100 or 105_50 or 126_52

12. glycogen synthase, EC 2.4.1.21
   ADP-glucose -> ADP + Glycogen + H  (cytosol)
   Genes: 137_2

13. glycogen phosphorylase
   Glycogen + Orthophosphate -> D-Glucose1-phosphate  (cytosol)
   Genes: 90_1 or 59_1

Genes: 137_4, 127_33, 129_35, 103_5, 110_6, 133_26, 128_13, 133_59, 110_107, 111_234, 9_39, 110_21, 111_227, 112_126, 107_30, 111_235, 118_26, 132_24, 114_56, 136_7, 127_117, 107_32, 132_22, 73_43, 112_122, 115_2, 114_44, 115_89, 73_119, 68_35, 130_63, 68_21, 66_45, 127_35, 111_35, 70_14, 42_18, 127_100, 105_50, 126_52, 137_2, 90_1, 59_1

Subsystem: Glycolysis / Gluconeogenesis